Pseudomonas_aeruginosa_BLD15_1_SEED_model (liaochen1988/Source_code_for_Pseudomonas_Metabolomics_Paper): Synthesis and degradation of ketone bodies
Organism: Pseudomonas aeruginosa
3 reactions and 4 genes.
The model file names no subsystems; reactions are grouped by the subsystem or pathway that their identifiers have in BiGG, VMH, KEGG or MetaCyc, so a group may be only a fragment of its pathway.

reaction | equation | compartment | EC | gene rule | PMID
rxn00992_c0: 3 Hydroxybutanoate NAD oxidoreductase | NAD + (R)-3-Hydroxybutanoate <=> NADH + H+ + Acetoacetate | cytosol_0 | 1.1.1.30 | fig|287.6641.peg.3621 | -
rxn00290_c0: succinyl CoA acetoacetate CoA transferase | Succinyl-CoA + Acetoacetate <=> Succinate + Acetoacetyl-CoA | cytosol_0 | 2.8.3.5 | fig|287.6641.peg.3624 or fig|287.6641.peg.3625 | -
rxn00991_c0: S 3 hydroxy 3 methylglutaryl CoA acetoacetate lyase acetyl CoA forming | HMG-CoA <=> Acetyl-CoA + Acetoacetate | cytosol_0 | 4.1.3.4 | fig|287.6641.peg.3613 | -

Genes: fig|287.6641.peg.3624, fig|287.6641.peg.3625, fig|287.6641.peg.3621, fig|287.6641.peg.3613